A KEGG organism pathway
Organism: Burkholderia pseudomallei NCTC 13179 (Prokaryotes > Bacteria > Betaproteobacteria > Burkholderia)
Genes are placed on KEGG's reference pathway by orthology. The organism may not use every step.

Reaction sequence 1:
1. Acetyl-CoA <=> Acetyl phosphate. Acetyl-CoA + Orthophosphate <=> CoA + Acetyl phosphate (R00230, EC 2.3.1.8). Catalysed by phosphate acetyltransferase: BBK_4695.
2. Acetyl phosphate <=> Acetate. ATP + Acetate <=> ADP + Acetyl phosphate (R00315, EC 2.7.2.1). Catalysed by acetate kinase: ackA (BBK_4696).

Further reactions:
- Taurine => 5-L-Glutamyl-taurine. (5-L-Glutamyl)-peptide + Taurine <=> Peptide + 5-L-Glutamyl-taurine (R01687, EC 2.3.2.2). Catalysed by gamma-glutamyltranspeptidase / glutathione hydrolase: ggt (BBK_1047), ggt (BBK_5814), BBK_793.
- Taurine => Aminoacetaldehyde + Sulfite. Taurine + 2-Oxoglutarate + Oxygen <=> Sulfite + Aminoacetaldehyde + Succinate + CO2 (R05320, EC 1.14.11.17). Catalysed by taurine dioxygenase: tauD (BBK_4227).
- L-Alanine <=> Pyruvate. L-Alanine + NAD+ + H2O <=> Pyruvate + Ammonia + NADH + H+ (R00396, EC 1.4.1.1). Catalysed by alanine dehydrogenase: ald (BBK_6022).

Name of this pathway: Taurine and hypotaurine metabolism - Burkholderia pseudomallei NCTC 13179
KEGG pathway bpk00430
Class: Metabolism > Metabolism of other amino acids

Modules complete in this genome:
- Phosphate acetyltransferase-acetate kinase pathway, acetyl-CoA => acetate (M00579)
